Exchange in an organism or community that the file does not name (part 1 of 4)
Subsystem of 2016_08_10_model (marichards/Dvh_Model), a genome-scale metabolic model of an organism or community that the file does not name. It holds 959 reactions.

1. myo-Inositol 4-phosphate phosphahydrolase, EC 3.1.3.25
   Inositol 4-phosphate + H2O => Phosphate + H+ + L-Inositol  (cytosol)

2. ATP:cobinamide Cobeta-adenosyltransferase, EC 2.5.1.17
   ATP + Cobinamide <=> Triphosphate + Adenosyl cobinamide  (cytosol)

3. ATP:cob(I)yrinic acid-a,c-diamide Cobeta-adenosyltransferase, EC 2.5.1.17
   ATP + Cob(I)yrinate diamide <=> Triphosphate + Adenosyl cobyrinate diamide  (cytosol)

4. cob(I)alamin adenosyltransferase, EC 2.5.1.17
   Cbl + ATP <=> Triphosphate + Calomide  (cytosol)

5. Adenosylcobalamin 5'-phosphate synthase, EC 2.7.8.26
   alpha-Ribazole + Adenosylcobinamide-GDP <=> GMP + Calomide  (cytosol)

6. ATP:(d)GMP phosphotransferase, EC 2.7.4.8
   GMP + ATP <=> ADP + GDP  (cytosol)

7. guanylate kinase (GMP:dATP)
   GMP + dATP <=> dADP + GDP  (cytosol)

8. ATP:AMP phosphotransferase, EC 2.7.4.11, 2.7.4.3
   ATP + dAMP <=> dADP + ADP  (cytosol)

9. ATP:nucleoside-diphosphate phosphatransferase, EC 2.7.4.6
   dADP + ATP <=> ADP + dATP  (cytosol)

10. Guanosine 5'-monophosphate phosphohydrolase, EC 3.1.3.5
   GMP + H2O => Phosphate + H+ + Guanosine  (cytosol)

11. guanosine:orthophosphate ribosyltransferase, EC 2.4.2.1, 2.4.2.15
   Phosphate + H+ + Guanosine <=> Guanine + Ribose 1-phosphate  (cytosol)

12. Deoxyguanosine:orthophosphate ribosyltransferase, EC 2.4.2.1, 2.4.2.4
   Phosphate + H+ + Deoxyguanosine <=> Guanine + deoxyribose-1-phosphate  (cytosol)

13. GMP:pyrophosphate phosphoribosyltransferase, EC 2.4.2.22, 2.4.2.7, 2.4.2.8
   Guanine + PRPP => GMP + PPi  (cytosol)

14. Deoxyinosine:orthophosphate ribosyltransferase, EC 2.4.2.1, 2.4.2.4
   Phosphate + H+ + Deoxyinosine <=> HYXN + deoxyribose-1-phosphate  (cytosol)

15. Xanthine:NAD+ oxidoreductase, EC 1.17.1.4
   HYXN + H2O + NAD <=> H+ + NADH + XAN  (cytosol)

16. Xanthosine:orthophosphate ribosyltransferase, EC 2.4.2.-, 2.4.2.1
   Phosphate + H+ + Xanthosine <=> Ribose 1-phosphate + XAN  (cytosol)

17. xanthine:NAD+ oxidoreductase, EC 1.1.1.204, 1.17.1.4
   H2O + XAN + NAD => H+ + Urate + NADH  (cytosol)

18. XMP:pyrophosphate phosphoribosyltransferase, EC 2.4.2.22, 2.4.2.8
   PRPP + XAN => XMP + PPi  (cytosol)

19. IMP:NAD+ oxidoreductase, EC 1.1.1.205
   H2O + IMP + NAD <=> H+ + XMP + NADH  (cytosol)

20. Xanthosine 5'-phosphate phosphohydrolase, EC 3.1.3.5
   XMP + H2O => Phosphate + H+ + Xanthosine  (cytosol)

21. Xanthosine-5'-phosphate:L-glutamine amido-ligase (AMP-forming), EC 6.3.5.2
   L-Glutamine + XMP + H2O + ATP => GMP + H+ + PPi + L-Glutamate + AMP  (cytosol)

22. 5-Amino-2-oxopentanoate:2-oxoglutarate aminotransferase, EC 2.6.1.9
   L-histidinol-phosphate + 2-Oxoglutarate <=> L-Glutamate + imidazole acetol-phosphate  (cytosol)

23. chorismate:L-glutamine aminotransferase, EC 2.6.1.85
   L-Glutamine + Chorismate <=> ADC + L-Glutamate  (cytosol)

24. L-Valine:2-oxoglutarate aminotransferase, EC 2.6.1.42, 2.6.1.6
   2-Oxoglutarate + L-Valine <=> 3-Methyl-2-oxobutanoate + L-Glutamate  (cytosol)

25. L-Isoleucine:2-oxoglutarate aminotransferase, EC 2.6.1.42
   2-Oxoglutarate + L-Isoleucine <=> 3MOP + L-Glutamate  (cytosol)

26. L-1-Pyrroline-5-carboxylate:NAD+ oxidoreductase, EC 1.5.1.12
   2 H2O + 1-Pyrroline-5-carboxylate + NAD <=> H+ + NADH + L-Glutamate  (cytosol)

27. ATP:L-glutamate 5-phosphotransferase, EC 2.7.2.11
   H+ + ATP + L-Glutamate <=> L-Glutamyl 5-phosphate + ADP  (cytosol)

28. L-Glutamate-5-semialdehyde:NADP+ 5-oxidoreductase (phosphorylationg), EC 1.2.1.41
   L-Glutamyl 5-phosphate + NADPH => Phosphate + L-Glutamate5-semialdehyde + NADP  (cytosol)

29. L-Glutamate 5-semialdehyde:NAD+ oxidoreductase, EC 1.2.1.88, 1.5.1.12
   L-Glutamate5-semialdehyde + H2O + NAD => 2 H+ + NADH + L-Glutamate  (cytosol)

30. Hydrogenobyrinate  <=> Hydrogenobyrinate a,c diamide
   2 L-Glutamine + Hydrogenobyrinate + H2O + 2 ATP <=> Hydrogenobyrinate diamide + PPi + 2 ADP + 2 L-Glutamate  (cytosol)

31. rxn06979, EC 6.3.5.11
   2 L-Glutamine + 2 H2O + 2 ATP + Cobyrinate <=> 2 Phosphate + Cob(II)yrinate diamide + 2 H+ + 2 ADP + 2 L-Glutamate  (cytosol)

32. L-Glutamate:ammonia ligase (ADP-forming), EC 6.3.1.2
   NH3 + ATP + L-Glutamate => Phosphate + L-Glutamine + H+ + ADP  (cytosol)

33. 5'-Phosphoribosylformylglycinamide:L-glutamine amido-ligase, EC 6.3.5.3
   L-Glutamine + N-Formyl-GAR + H2O + ATP => Phosphate + 5'-Phosphoribosylformylglycinamidine + H+ + ADP + L-Glutamate  (cytosol)

34. adenosylcobyric acid synthase (glutamine-hydrolysing), EC 6.3.5.10
   4 L-Glutamine + 4 H2O + 4 ATP + Adenosyl cobyrinate diamide <=> 4 Phosphate + 4 H+ + 4 ADP + Adenosylcobyric acid + 4 L-Glutamate  (cytosol)

35. L-Glutamate racemase, EC 5.1.1.3
   L-Glutamate <=> D-Glutamate  (cytosol)

36. UDP-N-acetylmuramoyl-L-alanine:D-glutamate ligase(ADP-forming), EC 6.3.2.9
   UDP-N-acetylmuramoyl-L-alanine + D-Glutamate + ATP => Phosphate + H+ + UDP-N-acetylmuramoyl-L-alanyl-D-glutamate + ADP  (cytosol)

37. UDP-N-acetylmuramoyl-L-alanyl-D-glutamate:meso-2,6-, EC 6.3.2.13
   UDP-N-acetylmuramoyl-L-alanyl-D-glutamate + meso-2,6-Diaminopimelate + ATP => Phosphate + UDP-N-acetylmuramoyl-L-alanyl-D-gamma-glutamyl-meso-2-6-diaminopimelate + H+ + ADP  (cytosol)

38. UDP-N-acetylmuramoyl-L-alanyl-D-glutamyl-meso-2,6-, EC 6.3.2.10, 6.3.2.15
   UDP-N-acetylmuramoyl-L-alanyl-D-gamma-glutamyl-meso-2-6-diaminopimelate + Ala-Ala + ATP => UDP-N-acetylmuramoyl-L-alanyl-D-glutamyl-6-carboxy-L-lysyl-D-alanyl- D-alanine + Phosphate + H+ + ADP  (cytosol)

39. UDPMurAc(oyl-L-Ala-D-gamma-Glu-L-Lys-D-Ala-D-Ala):undecaprenyl-, EC 2.7.8.13
   UDP-N-acetylmuramoyl-L-alanyl-D-glutamyl-6-carboxy-L-lysyl-D-alanyl- D-alanine + Undecaprenylphosphate <=> UMP + Undecaprenyl-diphospho-N-acetylmuramoyl-L-alanyl-D-glutamyl-meso-2-6-diaminopimeloyl-D-alanyl-D-alanine  (cytosol)

40. ATP:nucleoside-phosphate phosphotransferase, EC 2.7.4.14, 2.7.4.22, 2.7.4.4
   UMP + ATP <=> UDP + ADP  (cytosol)

41. Uridine 5'-monophosphate phosphohydrolase, EC 3.1.3.5
   UMP + H2O => Phosphate + H+ + Uridine  (cytosol)

42. UDP-N-acetylglucosamine-N-acetylmuramyl-(pentapeptide)pyrophosphoryl-undecaprenol N-acetylglucosamine transferase, EC 2.4.1.227
   UDP-N-acetylglucosamine + Undecaprenyl-diphospho-N-acetylmuramoyl-L-alanyl-D-glutamyl-meso-2-6-diaminopimeloyl-D-alanyl-D-alanine <=> UDP + Undecaprenyl-diphospho-N-acetylmuramoyl--N-acetylglucosamine-L-ala-D-glu-meso-2-6-diaminopimeloyl-D-ala-D-ala  (cytosol)

43. Peptidoglycan subunit synthesis
   Peptidoglycan polymer (n-1 subunits) + Undecaprenyl-diphospho-N-acetylmuramoyl--N-acetylglucosamine-L-ala-D-glu-meso-2-6-diaminopimeloyl-D-ala-D-ala <=> Bactoprenyl diphosphate + Peptidoglycan polymer (n subunits)  (cytosol)

44. Undecaprenyl-diphosphate phosphohydrolase, EC 3.6.1.27
   Bactoprenyl diphosphate + H2O => Phosphate + H+ + Undecaprenylphosphate  (cytosol)

45. Teichoic acid (glucose substituted) export, EC 3.6.3.40
   Peptidoglycan polymer (n-1 subunits) + Prenol-45n teichoic acid-glucose substituted <=> glycerol teichoic acid (n=45), linked, glucose substituted + Undecaprenylphosphate  (cytosol)

46. Teichoic acid (unsubstituted) export, EC 3.6.3.40
   Prenol-45n teichoic acid + Peptidoglycan polymer (n-1 subunits) <=> glycerol teichoic acid (n=45), linked, unsubstituted + Undecaprenylphosphate  (cytosol)

47. Teichoic acid (D-alanine substituted) export, EC 3.6.3.40
   Peptidoglycan polymer (n-1 subunits) + Prenol-45n teichoic acid-alanine substituted <=> glycerol teichoic acid (n=45), linked, D-ala substituted + Undecaprenylphosphate  (cytosol)

48. Undecaprenyl-diphospho-N-acetylmuramoyl-(N-acetylglucosamine)-, EC 6.3.1.2
   NH3 + ATP + Undecaprenyl-diphospho-N-acetylmuramoyl--N-acetylglucosamine-L-ala-D-glu-meso-2-6-diaminopimeloyl-D-ala-D-ala => Phosphate + H+ + ADP + Undecaprenyl-diphospho-N-acetylmuramoyl-(N-acetylglucosamine)-L-alanyl-D-glutaminyl-meso-2,6-diaminopimeloyl-D-alanyl-D-alanine  (cytosol)

49. L-Phenylalanine:2-oxoglutarate aminotransferase, EC 2.6.1.1, 2.6.1.5, 2.6.1.57
   L-Phenylalanine + 2-Oxoglutarate <=> Phenylpyruvate + L-Glutamate  (cytosol)

50. aminopeptidase
   gly-glu-L + H2O <=> Glycine + L-Glutamate  (cytosol)

51. L-Leucine:2-oxoglutarate aminotransferase, EC 2.6.1.42, 2.6.1.6, 2.6.1.67
   L-Leucine + 2-Oxoglutarate <=> 4MOP + L-Glutamate  (cytosol)

52. N2-Acetyl-L-ornithine:2-oxoglutarate aminotransferase, EC 2.6.1.11
   2-Oxoglutarate + N-Acetylornithine <=> L-Glutamate + 2-Acetamido-5-oxopentanoate  (cytosol)

53. Tetrahydrofolate:L-glutamate gamma-ligase (ADP-forming), EC 6.3.2.17
   Tetrahydrofolate + ATP + L-Glutamate => Phosphate + THF-L-glutamate + H+ + ADP  (cytosol)

54. aminopeptidase
   ala-L-glu-L + H2O <=> L-Alanine + L-Glutamate  (cytosol)

55. N2-Acetyl-L-ornithine:L-glutamate N-acetyltransferase, EC 2.3.1.35
   N-Acetylornithine + L-Glutamate <=> N-Acetyl-L-glutamate + Ornithine  (cytosol)

56. Carbamoyl-phosphate:L-ornithine carbamoyltransferase, EC 2.1.3.3
   Carbamoylphosphate + Ornithine => Phosphate + 2 H+ + Citrulline  (cytosol)

57. L-Citrulline:L-aspartate ligase (AMP-forming), EC 6.3.4.5
   L-Aspartate + ATP + Citrulline <=> PPi + L-Argininosuccinate + AMP  (cytosol)

58. N-(L-Argininosuccinate) arginie-lyase, EC 4.3.2.1
   L-Argininosuccinate <=> Fumarate + L-Arginine  (cytosol)

59. L-Arginine carboxy-lyase, EC 4.1.1.19
   H+ + L-Arginine => Agmatine + CO2  (cytosol)

60. Agmatine amidinohydrolase, EC 3.5.3.11
   Agmatine + H2O => Putrescine + Urea  (cytosol)

61. Urea transport via facilitate diffusion
   Urea [extracellular space] <=> Urea [cytosol]

62. fumarate reductase, EC 1.3.99.1
   Menaquinol 8 + Fumarate <=> Menaquinone 8 + Succinate  (cytosol)

63. succinate transporter in/out via proton symport, EC 2.A.56.-.-
   H+ [extracellular space] + Succinate [extracellular space] <=> H+ [cytosol] + Succinate [cytosol]

64. Succinate:CoA ligase (ADP-forming), EC 6.2.1.5
   Succinate + ATP + CoA <=> Phosphate + ADP + Succinyl-CoA  (cytosol)

65. 2-oxoglutarate synthase (rev), EC 1.2.7.3
   Reducedferredoxin + H+ + CO2 + Succinyl-CoA <=> Oxidizedferredoxin + 2-Oxoglutarate + CoA  (cytosol)

66. 4-Hydroxy-L-glutamate:2-oxoglutarate aminotransferase, EC 2.6.1.23
   4-Hydroxy-L-glutamate + 2-Oxoglutarate <=> 4-Hydroxy-2-oxoglutarate + L-Glutamate  (cytosol)

67. Acetyl-CoA:L-glutamate N-acetyltransferase, EC 2.3.1.1
   L-Glutamate + Acetyl-CoA => H+ + N-Acetyl-L-glutamate + CoA  (cytosol)

68. ATP:N-acetyl-L-glutamate 5-phosphotransferase, EC 2.7.2.8
   H+ + N-Acetyl-L-glutamate + ATP <=> n-acetylglutamyl-phosphate + ADP  (cytosol)

69. N-Acetyl-L-glutamate-5-semialdehyde:NADP+ 5-oxidoreductase, EC 1.2.1.38
   n-acetylglutamyl-phosphate + NADPH => Phosphate + NADP + 2-Acetamido-5-oxopentanoate  (cytosol)

70. 7,8-dihydropteroate:L-glutamate ligase (ADP-forming), EC 6.3.2.12, 6.3.2.17
   Dihydropteroate + ATP + L-Glutamate => Phosphate + H+ + Dihydrofolate + ADP  (cytosol)

71. L-Glutamine:D-fructose-6-phosphate aminotransferase (hexose, EC 2.6.1.16
   L-Glutamine + D-fructose-6-phosphate <=> D-Glucosamine phosphate + L-Glutamate  (cytosol)

72. L-Glutamate:tRNA(Glu) ligase (AMP-forming), EC 6.1.1.17, 6.1.1.24
   H+ + ATP + L-Glutamate + tRNA-Glu => L-Glutamyl-tRNA-Glu + PPi + AMP  (cytosol)

73. L-glutamate-semialdehyde: NADP+, EC 1.2.1.70
   NADPH + L-Glutamyl-tRNA-Glu + H+ <=> L-Glutamate1-semialdehyde + NADP + tRNA-Glu  (cytosol)

74. (S)-4-Amino-5-oxopentanoate 4,5-aminomutase, EC 5.4.3.8
   5-Aminolevulinate <=> L-Glutamate1-semialdehyde  (cytosol)

75. L-Aspartate:2-oxoglutarate aminotransferase, EC 2.6.1.1
   L-Aspartate + 2-Oxoglutarate <=> Oxaloacetate + L-Glutamate  (cytosol)

76. L-Tyrosine:2-oxoglutarate aminotransferase, EC 2.6.1.1, 2.6.1.5, 2.6.1.57
   2-Oxoglutarate + L-Tyrosine <=> p-hydroxyphenylpyruvate + L-Glutamate  (cytosol)

77. 10-Formyltetrahydrofolate:L-glutamate ligase (ADP-forming), EC 6.3.2.12, 6.3.2.17
   ATP + L-Glutamate + 10-Formyltetrahydrofolate => Phosphate + 10-Formyl-THF-L-glutamate + H+ + ADP  (cytosol)

78. L-glutamate:NAD+ oxidoreductase (transaminating), EC 1.4.1.14
   2 L-Glutamate + NAD <=> L-Glutamine + H+ + NADH + 2-Oxoglutarate  (cytosol)

79. L-Glutamate:NADP+ oxidoreductase (transaminating), EC 1.4.1.13
   NADP + 2 L-Glutamate <=> NADPH + L-Glutamine + H+ + 2-Oxoglutarate  (cytosol)

80. L-Glutamate:NADP+ oxidoreductase (deaminating), EC 1.4.1.3, 1.4.1.4
   H2O + NADP + L-Glutamate <=> NADPH + NH3 + H+ + 2-Oxoglutarate  (cytosol)

81. LL-2,6-diaminoheptanedioate:2-oxoglutarate aminotransferase, EC 2.6.1.83
   2-Oxoglutarate + LL-2,6-Diaminopimelate <=> H+ + H2O + tetrahydrodipicolinate + L-Glutamate  (cytosol)

82. 2,3,4,5-Tetrahydrodipicolinate:NADP+ oxidoreductase, EC 1.3.1.26
   tetrahydrodipicolinate + NADP <=> NADPH + H+ + Dihydrodipicolinate  (cytosol)

83. L-aspartate:L-glutamine amido-ligase (AMP-forming), EC 6.3.5.4
   L-Glutamine + L-Aspartate + H2O + ATP => L-Asparagine + PPi + L-Glutamate + AMP  (cytosol)

84. aminopeptidase
   H2O + gly-asn-L <=> L-Asparagine + Glycine  (cytosol)

85. L-Threonine acetaldehyde-lyase, EC 4.1.2.5
   L-Threonine <=> Glycine + Acetaldehyde  (cytosol)

86. Gly-Try aminopeptidase, EC 3.4.11.2
   Gly-Tyr + H2O <=> Glycine + L-Tyrosine  (cytosol)

87. Gly-Phe aminopeptidase, EC 3.4.11.2
   H2O + Gly-Phe <=> L-Phenylalanine + Glycine  (cytosol)

88. aminopeptidase, EC 3.4.13.18
   gly-asp-L + H2O <=> L-Aspartate + Glycine  (cytosol)

89. Gly-Leu aminopeptidase, EC 3.4.11.2
   Gly-Leu + H2O <=> L-Leucine + Glycine  (cytosol)

90. L-Alanine:glyoxylate aminotransferase, EC 2.6.1.44
   Glyoxalate + L-Alanine <=> Glycine + Pyruvate  (cytosol)

91. D-fructose transport via PEP:Pyr PTS
   D-Fructose [extracellular space] + Phosphoenolpyruvate [cytosol] <=> Pyruvate [cytosol] + D-fructose-1-phosphate [cytosol]

92. 1-Deoxy-D-xylulose-5-phosphate pyruvate-lyase (carboxylating), EC 2.2.1.7
   H+ + Pyruvate + Glyceraldehyde3-phosphate => 1-deoxy-D-xylulose5-phosphate + CO2  (cytosol)

93. pyridoxine 5'-phosphate synthase, EC 2.6.99.2
   1-deoxy-D-xylulose5-phosphate + 3-Amino-2-oxopropyl phosphate => Phosphate + 2 H+ + Pyridoxine phosphate + 2 H2O  (cytosol)

94. ATP:pyridoxal 5'-phosphotransferase, EC 2.7.1.-, 2.7.1.35
   Pyridoxol + ATP <=> Pyridoxine phosphate + ADP  (cytosol)

95. thiazole phosphate synthesis
   1-deoxy-D-xylulose5-phosphate + ATP + L-Cysteine + L-Tyrosine => H2O + L-Alanine + PPi + 4-Methyl-5--2-phosphoethyl-thiazole + 4-Hydroxy-benzylalcohol + CO2 + AMP  (cytosol)

96. aminopeptidase
   met-L-ala-L + H+ + H2O <=> L-Alanine + L-Methionine  (cytosol)

97. aminopeptidase
   H2O + ala-L-Thr-L <=> L-Threonine + L-Alanine  (cytosol)

98. aminopeptidase, EC 3.4.13.18
   Ala-His + H2O <=> L-Histidine + L-Alanine  (cytosol)

99. L-Alanine:NAD+ oxidoreductase (deaminating), EC 1.4.1.1
   H2O + L-Alanine + NAD => NH3 + H+ + Pyruvate + NADH  (cytosol)

100. Acetyl-CoA:formate C-acetyltransferase, EC 2.3.1.54
   Pyruvate + CoA => Formate + Acetyl-CoA  (cytosol)

101. Acetyl-CoA:D-glucosamine-1-phosphate N-acetyltransferase, EC 2.3.1.157
   D-Glucosamine1-phosphate + Acetyl-CoA => H+ + N-Acetyl-D-glucosamine1-phosphate + CoA  (cytosol)

102. UTP:N-acetyl-alpha-D-glucosamine-1-phosphate uridylyltransferase, EC 2.7.7.23
   N-Acetyl-D-glucosamine1-phosphate + UTP <=> UDP-N-acetylglucosamine + PPi  (cytosol)

103. (R)-3-Hydroxytetradecanoly-[acyl-carrier-protein]:UDP-N-acetyl-, EC 2.3.1.129
   HMA + UDP-N-acetylglucosamine => UDP-3-O-(beta-hydroxymyristoyl)-N-acetylglucosamine + ACP  (cytosol)

104. UDP-3-O-acetylglucosamine deacetylase, EC 3.5.1.108
   UDP-3-O-(beta-hydroxymyristoyl)-N-acetylglucosamine + H2O <=> Acetate + UDP-3-O-(beta-hydroxymyristoyl)-D-glucosamine  (cytosol)

105. ATP:acetate phosphotransferase, EC 2.7.2.1, 2.7.2.15
   Acetate + H+ + ATP <=> Acetylphosphate + ADP  (cytosol)

106. Acetyl-CoA:orthophosphate acetyltransferase, EC 2.3.1.8
   Phosphate + H+ + Acetyl-CoA <=> Acetylphosphate + CoA  (cytosol)

107. Acetyl phosphate phosphohydrolase, EC 3.6.1.7
   Acetylphosphate + H2O => Phosphate + Acetate + 2 H+  (cytosol)

108. Acetate:CoA ligase (AMP-forming), EC 6.2.1.1
   Acetate + H+ + ATP + CoA => PPi + AMP + Acetyl-CoA  (cytosol)

109. 3-Carboxy-3-hydroxy-4-methylpentanoate 3-methyl-2-oxobutanoate-lyase, EC 2.3.3.13, 4.1.3.12
   3-Methyl-2-oxobutanoate + H2O + Acetyl-CoA => H+ + 2-Isopropylmalate + CoA  (cytosol)

110. 2-Isopropylmalate hydro-lyase, EC 4.2.1.33
   2-Isopropylmalate <=> H2O + 2-Isopropylmaleate  (cytosol)

111. 3-Isopropylmalate hydro-lyase, EC 4.2.1.33
   3-Isopropylmalate <=> H2O + 2-Isopropylmaleate  (cytosol)

112. serine O-acetyltransferase, EC 2.3.1.30
   L-Serine + Acetyl-CoA => O-Acetyl-L-serine + CoA  (cytosol)

113. O3-Acetyl-L-serine acetate-lyase (adding hydrogen sulfide), EC 2.5.1.47, 2.5.1.65
   O-Acetyl-L-serine + H2S => Acetate + H+ + L-Cysteine  (cytosol)

114. N2-Acetyl-L-ornithine amidohydrolase, EC 3.5.1.14, 3.5.1.16
   H2O + N-Acetylornithine <=> Acetate + Ornithine  (cytosol)

115. acetate transport in/out via proton symport, EC 2.A.1.13.-
   H+ [extracellular space] + Acetate [extracellular space] <=> Acetate [cytosol] + H+ [cytosol]

116. Gly-Cys aminopeptidase, EC 3.4.11.2
   H2O + Gly-Cys <=> Glycine + L-Cysteine  (cytosol)

117. aminopeptidase, EC 3.4.13.18
   Gly-Met + H2O <=> Glycine + L-Methionine  (cytosol)

118. 5-Phospho-D-ribosylamine:glycine ligase (ADP-forming), EC 6.3.4.13
   5-Phosphoribosylamine + Glycine + ATP => Phosphate + H+ + GAR + ADP  (cytosol)

119. 10-Formyltetrahydrofolate:5'-phosphoribosylglycinamide, EC 2.1.2.2
   GAR + 10-Formyltetrahydrofolate <=> Tetrahydrofolate + N-Formyl-GAR + H+  (cytosol)

120. 5-Methyltetrahydrofolate:L-homocysteine S-methyltransferase, EC 2.1.1.13
   5-Methyltetrahydrofolate + Homocysteine <=> Tetrahydrofolate + L-Methionine  (cytosol)

121. 5-Methyltetrahydropteroyltri-L-glutamate:L-homocysteine, EC 2.1.1.14
   Homocysteine + 5-Methyltetrahydropteroyltri-L-glutamate <=> Tetrahydropteroyltri-L-glutamate + L-Methionine  (cytosol)

122. L-methionine:oxidized-thioredoxin S-oxidoreductase, EC 1.8.4.13, 1.8.4.14
   trdox + H2O + L-Methionine <=> trdrd + L-Methionine S-oxide  (cytosol)

123. Ribonucleotide reductase: GTP, EC 1.17.4.2
   trdrd + GTP => trdox + H2O + dGTP  (cytosol)

124. 2'-Deoxyguanosine 5'-triphosphate pyrophosphohydrolase, EC 3.6.1.-, 3.6.1.19
   H2O + dGTP => dGMP + PPi  (cytosol)

125. ATP:(d)GMP phosphotransferase, EC 2.7.4.12, 2.7.4.8
   dGMP + ATP <=> ADP + dGDP  (cytosol)

126. ATP:nucleoside-diphosphate phosphatransferase, EC 2.7.4.6
   ATP + dGDP <=> ADP + dGTP  (cytosol)

127. 2'-Deoxyguanosine 5'-monophosphate phosphohydrolase, EC 3.1.3.5
   dGMP + H2O => Phosphate + H+ + Deoxyguanosine  (cytosol)

128. TRDR, EC 1.6.4.5, 1.8.1.9
   NADPH + trdox + H+ <=> trdrd + NADP  (cytosol)

129. Ribonucleotide reductase: ATP, EC 1.17.4.2
   trdrd + ATP => trdox + H2O + dATP  (cytosol)

130. peptide-methionine:thioredoxin-disulfide S-oxidoreductase, EC 1.8.4.12
   trdox + Peptide-L-methionine + H2O <=> Peptide-L-methionine (R)-S-oxide + trdrd  (cytosol)

131. cysteine synthase (Thiosulfate), EC 2.5.1.47, 2.5.1.49
   O-Acetyl-L-serine + trdrd + H2S2O3 => Acetate + trdox + Sulfite + L-Cysteine  (cytosol)

132. (R)-4'-Phosphopantothenate:L-cysteine ligase, EC 6.3.2.5, 6.3.2.51
   4-phosphopantothenate + ATP + L-Cysteine => PPi + AMP + (R)-4'-Phosphopantothenoyl-L-cysteine  (cytosol)

133. N-[(R)-4'-Phosphopantothenoyl]-L-cysteine carboxy-lyase, EC 4.1.1.36
   H+ + (R)-4'-Phosphopantothenoyl-L-cysteine => CO2 + Phosphopantetheine  (cytosol)

134. ATP:pantetheine-4'-phosphate adenylyltransferase, EC 2.7.7.3
   ATP + Phosphopantetheine <=> Dephospho-CoA + PPi  (cytosol)

135. ATP:dephospho-CoA 3'-phosphotransferase, EC 2.7.1.24
   Dephospho-CoA + ATP => ADP + CoA  (cytosol)

136. membrane alanyl aminopeptidase, EC 3.4.11.1, 3.4.11.2, 3.4.11.23
   H2O + Cys-Gly <=> Glycine + L-Cysteine  (cytosol)

137. glycine:lipoylprotein oxidoreductase (decarboxylating and, EC 1.4.4.2
   H+ + Glycine + Lipoylprotein => S-Aminomethyldihydrolipoylprotein + CO2  (cytosol)

138. S-aminomethyldihydrolipoylprotein:(6S)-tetrahydrofolate, EC 2.1.2.10
   Tetrahydrofolate + S-Aminomethyldihydrolipoylprotein => NH3 + 5-10-Methylenetetrahydrofolate + Dihydrolipolprotein  (cytosol)

139. 5-methyltetrahydrofolate:NAD+ oxidoreductase, EC 1.5.1.20
   5-Methyltetrahydrofolate + NAD <=> H+ + NADH + 5-10-Methylenetetrahydrofolate  (cytosol)

140. 5,10-Methylenetetrahydrofolate:3-methyl-2-oxobutanoate, EC 2.1.2.11
   3-Methyl-2-oxobutanoate + H2O + 5-10-Methylenetetrahydrofolate <=> Tetrahydrofolate + 2-Dehydropantoate  (cytosol)

141. 5,10-Methylenetetrahydrofolate:glycine hydroxymethyltransferase, EC 2.1.2.1
   Tetrahydrofolate + L-Serine => Glycine + H2O + 5-10-Methylenetetrahydrofolate  (cytosol)

142. aminopeptidase, EC 3.4.13.18
   H2O + L-alanylglycine <=> Glycine + L-Alanine  (cytosol)

143. aminopeptidase, EC 3.4.13.18
   Gly-Gln + H2O <=> L-Glutamine + Glycine  (cytosol)

144. glycine synthase, EC 1.4.4.2, 1.8.1.4, 2.1.2.10
   Tetrahydrofolate + Glycine + NAD => NH3 + NADH + CO2 + 5-10-Methylenetetrahydrofolate  (cytosol)

145. 5,10-methylenetetrahydrofolate:NADP+ oxidoreductase, EC 1.5.1.5
   NADP + 5-10-Methylenetetrahydrofolate <=> NADPH + 5-10-Methenyltetrahydrofolate  (cytosol)

146. 5,10-Methenyltetrahydrofolate 5-hydrolase(decyclizing), EC 3.5.4.9
   H2O + 5-10-Methenyltetrahydrofolate <=> H+ + 10-Formyltetrahydrofolate  (cytosol)

147. 10-Formyltetrahydrofolate amidohydrolase, EC 3.5.1.10
   H2O + 10-Formyltetrahydrofolate => Tetrahydrofolate + H+ + Formate  (cytosol)

148. Formamidopyrimidine nucleoside triphosphate 7,8-8,9-dihydrolase, EC 3.5.4.16
   Formamidopyrimidine nucleoside triphosphate + H2O <=> 2,5-Diaminopyrimidine nucleoside triphosphate + H+ + Formate  (cytosol)

149. Acetyl-CoA:formate C-acetyltransferase, EC 2.3.1.-, 2.3.1.54
   2-Oxobutyrate + CoA <=> Propionyl-CoA + Formate  (cytosol)

150. glycinamide ribonucleotide transformylase, EC 2.1.2.-
   GAR + ATP + Formate => Phosphate + N-Formyl-GAR + H+ + ADP  (cytosol)

151. Propanoate:CoA ligase (ADP-forming), EC 6.2.1.13
   ATP + CoA + Propionate <=> Phosphate + Propionyl-CoA + ADP  (cytosol)

152. acetyl-CoA:phosphate acetyltransferase, EC 2.3.1.-, 2.3.1.222, 2.3.1.8
   Phosphate + H+ + Propionyl-CoA <=> CoA + Propionyl phosphate  (cytosol)

153. ATP:acetate phosphotransferase, EC 2.7.2.1, 2.7.2.15
   H+ + ATP + Propionate <=> ADP + Propionyl phosphate  (cytosol)

154. GTP 7,8-8,9-dihydrolase, EC 3.5.4.16
   2,5-Diaminopyrimidine nucleoside triphosphate <=> 2,5-Diamino-6-(5'-triphosphoryl-3',4'-trihydroxy-2'-oxopentyl)- amino-4-oxopyrimidine  (cytosol)

155. 2-Amino-4-hydroxy-6-(erythro-1,2,3-trihydroxypropyl), EC 3.5.4.16
   2,5-Diamino-6-(5'-triphosphoryl-3',4'-trihydroxy-2'-oxopentyl)- amino-4-oxopyrimidine => 7,8-Dihydroneopterin 3'-triphosphate + H2O  (cytosol)

156. 10-Formyltetrahydrofolate:5'-phosphoribosyl-5-amino-4-, EC 2.1.2.3
   AICAR + 10-Formyltetrahydrofolate <=> Tetrahydrofolate + FAICAR  (cytosol)

157. 5,10-methylenetetrahydrofolate,FADH2:dUMP C-methyltransferase, EC 2.1.1.148
   dUMP + FADH2 + 5-10-Methylenetetrahydrofolate <=> dTMP + Tetrahydrofolate + FAD  (cytosol)

158. dihydrofolate reductase, EC 1.5.1.3
   2 NADPH + Folate + 2 H+ <=> Tetrahydrofolate + 2 NADP  (cytosol)

159. ATP:dTMP phosphotransferase, EC 2.7.4.12, 2.7.4.13, 2.7.4.9
   dTMP + ATP <=> dTDP + ADP  (cytosol)

160. ATP:nucleoside-diphosphate phosphatransferase, EC 2.7.4.6
   dTDP + ATP <=> TTP + ADP  (cytosol)

161. dTTP:alpha-D-glucose-1-phosphate thymidylyltransferase, EC 2.7.7.24
   TTP + Glucose-1-phosphate <=> dTDPglucose + PPi  (cytosol)

162. dTDPglucose 4,6-hydro-lyase, EC 4.2.1.46
   dTDPglucose => dTDP-4-oxo-6-deoxy-D-glucose + H2O  (cytosol)

163. dTDP-4-dehydro-6-deoxy-D-glucose 3,5-epimerase, EC 5.1.3.13
   dTDP-4-oxo-6-deoxy-D-glucose <=> dTDP-4-oxo-L-rhamnose  (cytosol)

164. dTDP-6-deoxy-L-mannose:NADP+ 4-oxidoreductase, EC 1.1.1.133
   dTDP-rhamnose + NADP <=> NADPH + H+ + dTDP-4-oxo-L-rhamnose  (cytosol)

165. NAD kinase (dTTP), EC 2.7.1.23
   TTP + NAD <=> dTDP + NADP  (cytosol)

166. Thymidylate 5'-phosphohydrolase, EC 3.1.3.35, 3.1.3.5
   dTMP + H2O => Phosphate + H+ + Thymidine  (cytosol)

167. IMP 1,2-hydrolase (decyclizing), EC 2.1.2.3, 3.5.4.10
   H2O + IMP <=> FAICAR  (cytosol)

168. 5-methyltetrahydrofolate:NADP+ oxidoreductase, EC 1.5.1.20
   5-Methyltetrahydrofolate + NADP <=> NADPH + H+ + 5-10-Methylenetetrahydrofolate  (cytosol)

169. Chorismate pyruvate-lyase (amino-accepting), EC 4.1.3.27
   L-Glutamine + Chorismate => H+ + Pyruvate + Anthranilate + L-Glutamate  (cytosol)

170. L-Serine:pyruvate aminotransferase, EC 2.6.1.51
   Pyruvate + L-Serine <=> L-Alanine + Hydroxypyruvate  (cytosol)

171. aminopeptidase, EC 3.4.13.18
   Ala-Gln + H2O <=> L-Glutamine + L-Alanine  (cytosol)

172. 6-Carboxyhexanoyl-CoA:L-alanine C-carboxyhexanoyltransferase, EC 2.3.1.47
   Pimeloyl-CoA + H+ + L-Alanine => 8-Amino-7-oxononanoate + CO2 + CoA  (cytosol)

173. S-Adenosyl-L-methionine:8-amino-7-oxononanoate aminotransferase, EC 2.6.1.62
   8-Amino-7-oxononanoate + S-Adenosyl-L-methionine <=> S-Adenosyl-4-methylthio-2-oxobutanoate + 7-8-Diaminononanoate  (cytosol)

174. 7,8-Diaminononanoate:carbon-dioxide cyclo-ligase, EC 6.3.3.3
   7-8-Diaminononanoate + ATP + CO2 => Phosphate + 3 H+ + ADP + Dethiobiotin  (cytosol)

175. Biotin synthase, EC 2.8.1.6
   S + Dethiobiotin + S-Adenosyl-L-methionine => H+ + BIOT + L-Methionine + 5'-Deoxyadenosine  (cytosol)

176. ATP:L-methione S-adenosyltransferase, EC 2.5.1.6
   H2O + L-Methionine + ATP => Phosphate + PPi + S-Adenosyl-L-methionine  (cytosol)

177. rxn07587, EC 2.1.1.195
   S-Adenosyl-L-methionine + Cobalt-precorrin 5B <=> H+ + S-Adenosyl-homocysteine + Cobalt-precorrin 6  (cytosol)

178. S-Adenosyl-L-homocysteine hydrolase, EC 3.3.1.1
   H2O + S-Adenosyl-homocysteine <=> Adenosine + Homocysteine  (cytosol)

179. Adenosine:orthophosphate ribosyltransferase, EC 2.4.2.1
   Phosphate + H+ + Adenosine <=> Adenine + Ribose 1-phosphate  (cytosol)

180. Deoxyadenosine:orthophosphate ribosyltransferase, EC 2.4.2.1
   Phosphate + H+ + Deoxyadenosine <=> Adenine + deoxyribose-1-phosphate  (cytosol)

181. Adenine aminohydrolase, EC 3.5.4.2
   Adenine + H+ + H2O => HYXN + NH3  (cytosol)

182. Hypoxanthine ion-coupled transport
   HYXN [extracellular space] + H+ [extracellular space] <=> HYXN [cytosol] + H+ [cytosol]

183. inosine:orthophosphate ribosyltransferase, EC 2.4.2.1, 2.4.2.15
   Phosphate + H+ + Inosine <=> HYXN + Ribose 1-phosphate  (cytosol)

184. IMP:pyrophosphate phosphoribosyltransferase, EC 2.4.2.8
   HYXN + PRPP => PPi + IMP  (cytosol)

185. IMP:L-aspartate ligase (GDP-forming), EC 6.3.4.4
   L-Aspartate + IMP + GTP => Phosphate + 2 H+ + Adenylosuccinate + GDP  (cytosol)

186. N6-(1,2-Dicarboxyethyl)AMP AMP-lyase, EC 4.3.2.2
   Adenylosuccinate <=> Fumarate + AMP  (cytosol)

187. fumarate transport in/out via proton symport, EC 2.A.56.-.-
   H+ [extracellular space] + Fumarate [extracellular space] <=> H+ [cytosol] + Fumarate [cytosol]

188. (S)-Malate hydro-lyase, EC 4.2.1.2
   L-Malate <=> H2O + Fumarate  (cytosol)

189. 1-(5'-Phosphoribosyl)-5-amino-4-(N-succinocarboxamide)-imidazole, EC 4.3.2.2
   SAICAR <=> AICAR + Fumarate  (cytosol)

190. Inosine 5'-monophosphate phosphohydrolase, EC 3.1.3.5, 3.1.3.99
   H2O + IMP => Phosphate + H+ + Inosine  (cytosol)

191. N-Ribosylnicotinamide:orthophosphate ribosyltransferase, EC 2.4.2.1
   Phosphate + N-Ribosylnicotinamide <=> Nicotinamide + Ribose 1-phosphate  (cytosol)

192. Nicotinate D-ribonucleoside:orthophosphate ribosyltransferase, EC 2.4.2.1
   Phosphate + Nicotinate D-ribonucleoside <=> Ribose 1-phosphate + Niacin  (cytosol)

193. Nicotinate-nucleotide:dimethylbenzimidazole, EC 2.4.2.21
   Dimethylbenzimidazole + Nicotinate ribonucleotide <=> H+ + alpha-Ribazole 5'-phosphate + Niacin  (cytosol)

194. Nicotinate D-ribonucleotide:pyrophosphate phosphoribosyltransferase, EC 2.4.2.11
   PPi + Nicotinate ribonucleotide <=> PRPP + H+ + Niacin  (cytosol)

195. 1-(5-Phospho-D-ribosyl)-ATP:pyrophosphate phosphoribosyl-transferase, EC 2.4.2.17
   PRPP + ATP => PPi + Phosphoribosyl-ATP  (cytosol)

196. Phosphoribosyl-ATP pyrophosphohydrolase, EC 3.6.1.31
   H2O + Phosphoribosyl-ATP => PPi + Phosphoribosyl-AMP  (cytosol)

197. 1-(5-phospho-D-ribosyl)-AMP 1,6-hydrolase, EC 3.5.4.19
   H2O + Phosphoribosyl-AMP <=> phosphoribosylformiminoaicar-phosphate  (cytosol)

198. N-(5'-Phospho-D-ribosylformimino)-5-amino-1-, EC 5.3.1.16
   phosphoribosylformiminoaicar-phosphate <=> phosphoribulosylformimino-AICAR-phosphate  (cytosol)

199. Imidazole-glycerol-3-phosphate synthase, EC 2.4.2.-, 4.1.3.-, 4.3.2.10
   L-Glutamine + phosphoribulosylformimino-AICAR-phosphate => AICAR + H+ + D-erythro-imidazol-glycerol-phosphate + L-Glutamate  (cytosol)

200. D-erythro-1-(Imidazol-4-yl)glycerol 3-phosphate hydro-lyase, EC 4.2.1.19
   D-erythro-imidazol-glycerol-phosphate => H2O + imidazole acetol-phosphate  (cytosol)

201. 5-Phosphoribosylamine:pyrophosphate phosphoribosyltransferase, EC 2.4.2.14
   L-Glutamine + PRPP + H2O => 5-Phosphoribosylamine + PPi + L-Glutamate  (cytosol)

202. Orotidine-5'-phosphate:pyrophosphate phosphoribosyltransferase, EC 2.4.2.10
   Orotate + PRPP => PPi + Orotidylic acid  (cytosol)

203. Orotidine-5'-phosphate carboxy-lyase, EC 4.1.1.23
   H+ + Orotidylic acid => UMP + CO2  (cytosol)

204. Nicotinate-nucleotide:pyrophosphate phosphoribosyltransferase, EC 2.4.2.19
   PRPP + 2 H+ + Quinolinate => PPi + Nicotinate ribonucleotide + CO2  (cytosol)

205. ATP:nicotinamide-nucleotide adenylyltransferase, EC 2.7.7.1, 2.7.7.18
   ATP + Nicotinate ribonucleotide <=> Deamido-NAD + PPi  (cytosol)

206. Deamino-NAD+:ammonia ligase (AMP-forming), EC 6.3.1.5, 6.3.5.1
   NH3 + Deamido-NAD + ATP => PPi + AMP + NAD  (cytosol)

207. Deamido-NAD+:L-glutamine amido-ligase (AMP-forming), EC 6.3.5.1
   L-Glutamine + Deamido-NAD + H2O + ATP => PPi + L-Glutamate + AMP + NAD  (cytosol)

208. Nicotinate D-ribonucleotide phosphohydrolase, EC 3.1.3.5
   H2O + Nicotinate ribonucleotide => Phosphate + H+ + Nicotinate D-ribonucleoside  (cytosol)

209. UMP:pyrophosphate phosphoribosyltransferase, EC 2.4.2.9
   PRPP + Uracil => UMP + PPi  (cytosol)

210. N-(5-Phospho-D-ribosyl)anthranilate:pyrophosphate, EC 2.4.2.18
   PRPP + Anthranilate => PPi + N-5-phosphoribosyl-anthranilate  (cytosol)

211. N-(5-Phospho-beta-D-ribosyl)anthranilate ketol-isomerase, EC 5.3.1.24
   N-5-phosphoribosyl-anthranilate <=> 1-(2-carboxyphenylamino)-1-deoxyribulose 5-phosphate  (cytosol)

212. 1-(2-Carboxyphenylamino)-1-deoxy-D-ribulose-5-phosphate, EC 4.1.1.48
   1-(2-carboxyphenylamino)-1-deoxyribulose 5-phosphate + H+ => Indoleglycerol phosphate + H2O + CO2  (cytosol)

213. L-Serine hydro-lyase (adding indoleglycerol-phosphate), EC 4.2.1.20
   Indoleglycerol phosphate + L-Serine => L-Tryptophan + H2O + Glyceraldehyde3-phosphate  (cytosol)

214. L-Tryptophan decarboxy-lyase, EC 4.1.1.105, 4.1.1.28
   L-Tryptophan + H+ => Tryptamine + CO2  (cytosol)

215. L-tryptophan transport in via proton symport, EC 2.A.3.1.-
   L-Tryptophan [extracellular space] + H+ [extracellular space] <=> L-Tryptophan [cytosol] + H+ [cytosol]

216. L-Tryotophan indole-lyase (deaminating), EC 4.1.99.1
   L-Tryptophan + H2O => NH3 + indol + Pyruvate  (cytosol)

217. D-mannose transport via PEP:Pyr PTS
   D-Mannose [extracellular space] + Phosphoenolpyruvate [cytosol] <=> Pyruvate [cytosol] + D-mannose-6-phosphate [cytosol]

218. Pyruvate:carbon-dioxide ligase (ADP-forming), EC 6.4.1.1
   H2CO3 + Pyruvate + ATP => Phosphate + Oxaloacetate + H+ + ADP  (cytosol)

219. Pyruvate synthase, EC 1.2.7.1
   Reducedferredoxin + H+ + CO2 + Acetyl-CoA <=> Oxidizedferredoxin + Pyruvate + CoA  (cytosol)

220. ATP:pyruvate,water phosphotransferase, EC 2.7.9.2
   Pyruvate + H2O + ATP => Phosphate + H+ + Phosphoenolpyruvate + AMP  (cytosol)

221. Phosphoenolpyruvate:3-phosphoshikimate, EC 2.5.1.19
   Phosphoenolpyruvate + 3-phosphoshikimate <=> Phosphate + 5-O--1-Carboxyvinyl-3-phosphoshikimate + H+  (cytosol)

222. 5-O-(1-Carboxyvinyl)-3-phosphoshikimate phosphate-lyase, EC 4.2.3.5
   5-O--1-Carboxyvinyl-3-phosphoshikimate => Phosphate + H+ + Chorismate  (cytosol)

223. Chorismate pyruvate-lyase (amino-accepting), EC 4.1.3.27
   NH3 + Chorismate => H+ + Pyruvate + Anthranilate + H2O  (cytosol)

224. L-Aspartate-4-semialdehyde hydro-lyase (adding pyruvate and, EC 4.2.1.52
   L-Aspartate4-semialdehyde + Pyruvate => H+ + 2 H2O + Dihydrodipicolinate  (cytosol)

225. 2-Acetolactate pyruvate-lyase (carboxylating), EC 2.2.1.6
   H+ + 2 Pyruvate => CO2 + ALCTT  (cytosol)

226. 2,3-Dihydroxy-3-methylbutanoate:NADP+ oxidoreductase (isomerizing), EC 1.1.1.86
   NADPH + H+ + ALCTT <=> 2,3-Dihydroxy-isovalerate + NADP  (cytosol)

227. (R)-2,3-Dihydroxy-3-methylbutanoate:NADP+ oxidoreductase, EC 1.1.1.86
   2,3-Dihydroxy-isovalerate + NADP <=> NADPH + 2-Oxo-3-hydroxyisovalerate + H+  (cytosol)

228. 2-Acetolactate methylmutase, EC 5.4.99.3
   ALCTT <=> 2-Oxo-3-hydroxyisovalerate  (cytosol)

229. 2,3-Dihydroxy-3-methylbutanoate hydro-lyase, EC 4.2.1.9
   2,3-Dihydroxy-isovalerate => 3-Methyl-2-oxobutanoate + H2O  (cytosol)

230. pyruvate:thiamin diphosphate acetaldehydetransferase, EC 1.2.4.1, 2.2.1.6, 4.1.1.1
   H+ + Pyruvate + TPP => 2-Hydroxyethyl-ThPP + CO2  (cytosol)

231. (S)-2-Aceto-2-hydroxybutanoate pyruvate-lyase (carboxylating), EC 2.2.1.6
   2-Oxobutyrate + 2-Hydroxyethyl-ThPP <=> 2-Aceto-2-hydroxybutanoate + TPP  (cytosol)

232. ATP:thiamin-phosphate phosphotransferase, EC 2.7.4.16
   ATP + Thiamine phosphate <=> ADP + TPP  (cytosol)

233. (S)-2-Aceto-2-hydroxybutanoate:NADP+ oxidoreductase (isomerizing), EC 1.1.1.86, 5.4.99.3
   2-Aceto-2-hydroxybutanoate <=> (R)-3-Hydroxy-3-methyl-2-oxopentanoate  (cytosol)

234. (R)-2,3-Dihydroxy-3-methylpentanoate:NADP+ oxidoreductase, EC 1.1.1.86
   NADP + 2,3-Dihydroxy-3-methylvalerate <=> NADPH + H+ + (R)-3-Hydroxy-3-methyl-2-oxopentanoate  (cytosol)